# Thiamine metabolism - Geobacillus sp. Y412MC61
KEGG pathway gyc00730
Organism: Geobacillus sp. Y412MC61 (Prokaryotes > Bacteria > Bacilli > Geobacillus)
Derived from the reference map by orthology, which does not show that the pathway is active here.
Class: Metabolism > Metabolism of cofactors and vitamins

Thiamine salvage pathway, HMP/HET => TMP (module M00899, complete in this genome):
1. 5-(2-Hydroxyethyl)-4-methylthiazole => 4-Methyl-5-(2-phosphooxyethyl)thiazole. ATP + 5-(2-Hydroxyethyl)-4-methylthiazole <=> ADP + 4-Methyl-5-(2-phosphooxyethyl)thiazole (R04448, EC 2.7.1.50). Catalysed by hydroxyethylthiazole kinase: GYMC61_2345.
2. New starting compound: 4-Amino-5-hydroxymethyl-2-methylpyrimidine => 4-Amino-2-methyl-5-(phosphooxymethyl)pyrimidine. ATP + 4-Amino-5-hydroxymethyl-2-methylpyrimidine <=> ADP + 4-Amino-2-methyl-5-(phosphooxymethyl)pyrimidine (R03471, EC 2.7.1.49). Catalysed by hydroxymethylpyrimidine/phosphomethylpyrimidine kinase: GYMC61_2346.
3. 4-Amino-2-methyl-5-(phosphooxymethyl)pyrimidine => 4-Amino-5-hydroxymethyl-2-methylpyrimidine diphosphate. ATP + 4-Amino-2-methyl-5-(phosphooxymethyl)pyrimidine <=> ADP + 4-Amino-5-hydroxymethyl-2-methylpyrimidine diphosphate (R04509, EC 2.7.4.7). Catalysed by hydroxymethylpyrimidine/phosphomethylpyrimidine kinase: GYMC61_2346.
4. 4-Amino-5-hydroxymethyl-2-methylpyrimidine diphosphate + 4-Methyl-5-(2-phosphooxyethyl)thiazole => Thiamin monophosphate. 4-Amino-5-hydroxymethyl-2-methylpyrimidine diphosphate + 4-Methyl-5-(2-phosphooxyethyl)thiazole <=> Diphosphate + Thiamin monophosphate (R03223, EC 2.5.1.3). Catalysed by thiamine-phosphate pyrophosphorylase: GYMC61_2347.

Thiamine biosynthesis, prokaryotes, AIR (+ DXP/glycine) => TMP/TPP (module M00895, partly present):
1. Sulfur-carrier protein => Adenylyl-[sulfur-carrier protein]. Sulfur-carrier protein + ATP <=> Adenylyl-[sulfur-carrier protein] + Diphosphate (R07459, EC 2.7.7.73). Catalysed by sulfur carrier protein ThiS adenylyltransferase: GYMC61_1418.
2. Adenylyl-[sulfur-carrier protein] => Thiocarboxy-[sulfur-carrier protein]. [Enzyme]-S-sulfanylcysteine + Adenylyl-[sulfur-carrier protein] + Reduced acceptor <=> AMP + Thiocarboxy-[sulfur-carrier protein] + [Enzyme]-cysteine + Acceptor (R07461, EC 2.8.1.4). Catalysed by tRNA uracil 4-sulfurtransferase: GYMC61_0721.
3. New starting compound: Glycine => Iminoglycine. Glycine + Oxygen <=> Iminoglycine + Hydrogen peroxide (R07463, EC 1.4.3.19). Catalysed by glycine oxidase: GYMC61_1415.
4. 1-Deoxy-D-xylulose 5-phosphate + Iminoglycine + Thiocarboxy-[sulfur-carrier protein] => 2-[(2R,5Z)-2-Carboxy-4-methylthiazol-5(2H)-ylidene]ethyl phosphate. 1-Deoxy-D-xylulose 5-phosphate + Iminoglycine + Thiocarboxy-[sulfur-carrier protein] <=> 2-[(2R,5Z)-2-Carboxy-4-methylthiazol-5(2H)-ylidene]ethyl phosphate + Sulfur-carrier protein + 2 H2O (R10247, EC 2.8.1.10). Catalysed by thiazole synthase: GYMC61_1417.
5. 2-[(2R,5Z)-2-Carboxy-4-methylthiazol-5(2H)-ylidene]ethyl phosphate <=> 2-(2-Carboxy-4-methylthiazol-5-yl)ethyl phosphate (R09977, EC 5.3.99.10). Catalysed by thiazole tautomerase (transcriptional regulator TenI): GYMC61_1414.
6. New starting compound: Aminoimidazole ribotide => 4-Amino-2-methyl-5-(phosphooxymethyl)pyrimidine. Aminoimidazole ribotide + S-Adenosyl-L-methionine <=> 4-Amino-2-methyl-5-(phosphooxymethyl)pyrimidine + 5'-Deoxyadenosine + L-Methionine + Formate + CO (R03472, EC 4.1.99.17). Catalysed by phosphomethylpyrimidine synthase: GYMC61_1249.
7. 4-Amino-2-methyl-5-(phosphooxymethyl)pyrimidine => 4-Amino-5-hydroxymethyl-2-methylpyrimidine diphosphate. Reaction R04509 (GYMC61_2346), as in step 3 of module M00899.
8. 4-Amino-5-hydroxymethyl-2-methylpyrimidine diphosphate + 2-(2-Carboxy-4-methylthiazol-5-yl)ethyl phosphate => Thiamin monophosphate. 4-Amino-5-hydroxymethyl-2-methylpyrimidine diphosphate + 2-(2-Carboxy-4-methylthiazol-5-yl)ethyl phosphate <=> Thiamin monophosphate + Diphosphate + CO2 (R10712, EC 2.5.1.3). Catalysed by thiamine-phosphate pyrophosphorylase: GYMC61_2347.
9. Thiamin monophosphate => Thiamin diphosphate. Reaction R00617. No gene is listed for this step.

Further reactions:
- Thiamin monophosphate => Thiamine. Thiamin monophosphate + H2O <=> Thiamine + Orthophosphate (R02135, EC 3.1.3.1, 3.1.3.100). Catalysed by alkaline phosphatase: GYMC61_0816; ribosome biogenesis GTPase / thiamine phosphate phosphatase: GYMC61_1958.
- Thiamine => Thiamin diphosphate. ATP + Thiamine <=> AMP + Thiamin diphosphate (R00619, EC 2.7.6.2). Catalysed by thiamine pyrophosphokinase: GYMC61_1960.
- Thiamin diphosphate => Thiamin monophosphate. Thiamin diphosphate + H2O <=> Thiamin monophosphate + Orthophosphate (R00615, EC 3.6.1.-). Catalysed by ribosome biogenesis GTPase / thiamine phosphate phosphatase: GYMC61_1958.
- Thiamin diphosphate => Thiamin triphosphate. Thiamin diphosphate + ADP <=> Thiamin triphosphate + AMP (R11319, EC 2.7.4.3). Catalysed by adenylate kinase: GYMC61_0128.
- Thiamine => 4-Amino-5-hydroxymethyl-2-methylpyrimidine + 5-(2-Hydroxyethyl)-4-methylthiazole. Thiamine + H2O <=> 4-Amino-5-hydroxymethyl-2-methylpyrimidine + 5-(2-Hydroxyethyl)-4-methylthiazole + H+ (R02133, EC 3.5.99.2). Catalysed by thiaminase (transcriptional activator TenA): GYMC61_1410.
- 4-Amino-5-aminomethyl-2-methylpyrimidine => 4-Amino-5-hydroxymethyl-2-methylpyrimidine. 4-Amino-5-aminomethyl-2-methylpyrimidine + H2O <=> 4-Amino-5-hydroxymethyl-2-methylpyrimidine + Ammonia (R09993, EC 3.5.99.2). Catalysed by thiaminase (transcriptional activator TenA): GYMC61_1410.
- D-Glyceraldehyde 3-phosphate + Pyruvate => 1-Deoxy-D-xylulose 5-phosphate. Pyruvate + D-Glyceraldehyde 3-phosphate <=> 1-Deoxy-D-xylulose 5-phosphate + CO2 (R05636, EC 2.2.1.7). Catalysed by 1-deoxy-D-xylulose-5-phosphate synthase: GYMC61_0251.
- [Enzyme]-cysteine + L-Cysteine => [Enzyme]-S-sulfanylcysteine. [Enzyme]-cysteine + L-Cysteine <=> [Enzyme]-S-sulfanylcysteine + L-Alanine (R07460, EC 2.8.1.7). Catalysed by cysteine desulfurase: GYMC61_0720, GYMC61_0916, GYMC61_0953.

Modules complete in this genome:
- Thiamine salvage pathway, HMP/HET => TMP (M00899)
